One subsystem of Lactobacillus plantarum strain NCU116 (Tjmoutinho/Lactobacillus), a genome-scale metabolic model of Lactiplantibacillus plantarum: 46 reactions and 44 genes.
The model file names no subsystems; reactions are grouped by the subsystem or pathway that their identifiers have in BiGG, VMH, KEGG or MetaCyc, so a group may be only a fragment of its pathway.

1. ATP phosphohydrolase (protein-secreting), EC 3.6.1.15, 3.6.1.3, 3.6.1.5
   H2O + ATP => ADP + Phosphate + H+  (cytosol)
   Genes: 1590_._269_._peg_._400 or 1590_._269_._peg_._749

2. ATP:adenylylsulfate 3'-phosphotransferase, EC 2.7.1.25
   ATP + APS <=> ADP + 3-phosphoadenylylsulfate + H+  (cytosol)
   Genes: 1590_._269_._peg_._3104

3. guanosine-3',5'-bis(diphosphate) 3'-diphosphohydrolase, EC 3.1.7.2
   H2O + Guanosine 3',5'-bis(diphosphate) => PPi + GDP  (cytosol)
   Genes: 1590_._269_._peg_._2590

4. ATP:AMP phosphotransferase, EC 2.7.4.3
   ATP + AMP + H+ <=> 2 ADP  (cytosol)
   Genes: 1590_._269_._peg_._283

5. 2'-Deoxyguanosine 5'-triphosphate:oxydized-thioredoxin 2'-oxidoreductase, EC 1.17.4.2
   GTP + trdrd => H2O + dGTP + trdox  (cytosol)
   Genes: 1590_._269_._peg_._1759

6. ATP:dGDP phosphotransferase, EC 2.7.4.6
   ATP + dGDP <=> ADP + dGTP  (cytosol)
   Genes: 1590_._269_._peg_._901

7. ATP:deoxyguanosine 5'-phosphotransferase, EC 2.7.1.113
   ATP + Deoxyguanosine <=> ADP + H+ + dGMP  (cytosol)
   Genes: ((1590_._269_._peg_._318 or 1590_._269_._peg_._43) and (1590_._269_._peg_._318 or 1590_._269_._peg_._43)) or (1590_._269_._peg_._318 or 1590_._269_._peg_._43)

8. ATP:(d)GMP phosphotransferase, EC 2.7.4.12, 2.7.4.8
   ATP + H+ + dGMP <=> ADP + dGDP  (cytosol)
   Genes: 1590_._269_._peg_._2930 or 1590_._269_._peg_._2930

9. Adenosine ribohydrolase, EC 3.2.2.1, 3.2.2.7, 3.2.2.8
   H2O + Adenosine <=> D-Ribose + Adenine  (cytosol)
   Genes: 1590_._269_._peg_._2040 or 1590_._269_._peg_._3198

10. Xanthosine ribohydrolase, EC 3.2.2.1, 3.2.2.8
   H2O + Xanthosine <=> D-Ribose + XAN  (cytosol)
   Genes: 1590_._269_._peg_._2040

11. Inosine ribohydrolase, EC 3.2.2.1, 3.2.2.2, 3.2.2.8
   H2O + Inosine <=> D-Ribose + HYXN  (cytosol)
   Genes: 1590_._269_._peg_._2040

12. Guanosine ribohydrolase, EC 3.2.2.1, 3.2.2.8
   H2O + Guanosine <=> D-Ribose + Guanine  (cytosol)
   Genes: 1590_._269_._peg_._2040

13. GMP:diphosphate 5-phospho-alpha-D-ribosyltransferase, EC 2.4.2.22, 2.4.2.7, 2.4.2.8
   PRPP + Guanine => PPi + H+ + GMP  (cytosol)
   Genes: 1590_._269_._peg_._657

14. inosine-5'-phosphate:NADP+ oxidoreductase (aminating), EC 1.6.6.8, 1.7.1.7
   NADPH + 2 H+ + GMP => NADP + NH3 + IMP  (cytosol)
   Genes: 1590_._269_._peg_._1470

15. IMP:L-aspartate ligase (GDP-forming), EC 6.3.4.4
   GTP + L-Aspartate + IMP => Phosphate + GDP + 2 H+ + Adenylosuccinate  (cytosol)
   Genes: 1590_._269_._peg_._1471

16. N6-(1,2-dicarboxyethyl)AMP AMP-lyase (fumarate-forming), EC 4.3.2.2
   Adenylosuccinate <=> AMP + Fumarate  (cytosol)
   Genes: 1590_._269_._peg_._1472 or 1590_._269_._peg_._1472

17. 1-(5'-Phosphoribosyl)-5-amino-4-(N-succinocarboxamide)-imidazole AMP-lyase, EC 4.3.2.2
   SAICAR <=> H+ + Fumarate + AICAR  (cytosol)
   Genes: 1590_._269_._peg_._1472 or 1590_._269_._peg_._1472

18. 10-Formyltetrahydrofolate:5'-phosphoribosyl-5-amino-4-imidazolecarboxamide formyltransferase, EC 2.1.2.3
   10-Formyltetrahydrofolate + AICAR <=> Tetrahydrofolate + FAICAR  (cytosol)
   Genes: 1590_._269_._peg_._1945 and 1590_._269_._peg_._1945

19. 10-Formyltetrahydrofolate:5'-phosphoribosylglycinamide formyltransferase, EC 2.1.2.2
   10-Formyltetrahydrofolate + GAR <=> H+ + Tetrahydrofolate + N-Formyl-GAR  (cytosol)
   Genes: 1590_._269_._peg_._1944 or 1590_._269_._peg_._1944

20. 5'-Phosphoribosylformylglycinamide:L-glutamine amido-ligase (ADP-forming), EC 6.3.5.3
   H2O + ATP + L-Glutamine + N-Formyl-GAR => ADP + Phosphate + L-Glutamate + H+ + 5'-Phosphoribosylformylglycinamidine  (cytosol)
   Genes: 1590_._269_._peg_._1939 and 1590_._269_._peg_._1940 and 1590_._269_._peg_._1941

21. 2-(Formamido)-N1-(5-phosphoribosyl)acetamidine cyclo-ligase (ADP-forming), EC 6.3.3.1
   ATP + 5'-Phosphoribosylformylglycinamidine <=> ADP + Phosphate + H+ + AIR  (cytosol)
   Genes: 1590_._269_._peg_._1943 or 1590_._269_._peg_._1943

22. IMP 1,2-hydrolase (decyclizing), EC 2.1.2.3, 3.5.4.10
   H2O + IMP <=> FAICAR  (cytosol)
   Genes: 1590_._269_._peg_._1945 and 1590_._269_._peg_._1945

23. IMP:NAD+ oxidoreductase, EC 1.1.1.205
   H2O + NAD + IMP <=> NADH + H+ + XMP  (cytosol)
   Genes: 1590_._269_._peg_._1532

24. ATP:GMP phosphotransferase, EC 2.7.4.8
   ATP + H+ + GMP <=> ADP + GDP  (cytosol)
   Genes: 1590_._269_._peg_._2930 or 1590_._269_._peg_._2930

25. IMP:diphosphate phospho-D-ribosyltransferase, EC 2.4.2.8
   PRPP + HYXN => PPi + H+ + IMP  (cytosol)
   Genes: 1590_._269_._peg_._657

26. XMP:pyrophosphate phosphoribosyltransferase, EC 2.4.2.22, 2.4.2.8
   PRPP + XAN => PPi + H+ + XMP  (cytosol)
   Genes: 1590_._269_._peg_._657 or 1590_._269_._peg_._204

27. Adenine aminohydrolase, EC 3.5.4.2
   H2O + H+ + Adenine => NH3 + HYXN  (cytosol)
   Genes: 1590_._269_._peg_._1418

28. AMP:diphosphate phospho-D-ribosyltransferase, EC 2.4.2.7, 2.4.2.8
   PRPP + Adenine => PPi + AMP + H+  (cytosol)
   Genes: 1590_._269_._peg_._2461 or 1590_._269_._peg_._75

29. 5-phosphoribosylamine:diphosphate phospho-alpha-D-ribosyltransferase (glutamate-amidating), EC 2.4.2.14
   H2O + L-Glutamine + PRPP => PPi + L-Glutamate + H+ + 5-Phosphoribosylamine  (cytosol)
   Genes: 1590_._269_._peg_._1942 or 1590_._269_._peg_._2893

30. 5-Phospho-D-ribosylamine:glycine ligase (ADP-forming), EC 6.3.4.13
   ATP + Glycine + 5-Phosphoribosylamine => ADP + Phosphate + H+ + GAR  (cytosol)
   Genes: 1590_._269_._peg_._1946

31. ATP:GDP phosphotransferase, EC 2.7.4.6
   ATP + GDP <=> ADP + GTP  (cytosol)
   Genes: 1590_._269_._peg_._901

32. 1-(5-Phosphoribosyl)-5-amino-4-carboxyimidazole:L-aspartate ligase (ADP-forming), EC 6.3.2.6
   ATP + L-Aspartate + 5'-Phosphoribosyl-4-carboxy-5-aminoimidazole => ADP + Phosphate + H+ + SAICAR  (cytosol)
   Genes: 1590_._269_._peg_._1938 or 1590_._269_._peg_._1943

33. ATP:IDP phosphotransferase, EC 2.7.4.6
   ATP + IDP <=> ADP + ITP  (cytosol)
   Genes: 1590_._269_._peg_._901

34. ADPribose ribophosphohydrolase, EC 3.6.1.-, 3.6.1.13, 3.6.1.21
   H2O + ADPribose => AMP + 2 H+ + ribose-5-phosphate  (cytosol)
   Genes: 1590_._269_._peg_._2377

35. ATP:deoxyadenosine 5'-phosphotransferase, EC 2.7.1.76
   ATP + Deoxyadenosine <=> ADP + H+ + dAMP  (cytosol)
   Genes: (1590_._269_._peg_._318 or 1590_._269_._peg_._43) and (1590_._269_._peg_._318 or 1590_._269_._peg_._43)

36. ATP:dAMP phosphotransferase, EC 2.7.4.11, 2.7.4.3
   ATP + H+ + dAMP <=> ADP + dADP  (cytosol)
   Genes: 1590_._269_._peg_._283

37. ATP:dADP phosphotransferase, EC 2.7.4.6
   ATP + dADP <=> ADP + dATP  (cytosol)
   Genes: 1590_._269_._peg_._901

38. 2'-Deoxyadenosine 5'-diphosphate:oxidized-thioredoxin 2'-oxidoreductase, EC 1.17.4.1
   ADP + trdrd => H2O + dADP + trdox  (cytosol)
   Genes: (1590_._269_._peg_._1982 or 1590_._269_._peg_._3209) and (1590_._269_._peg_._3210 or 1590_._269_._peg_._587) and (1590_._269_._peg_._3211 or 1590_._269_._peg_._3212 or 1590_._269_._peg_._588)

39. ATP:GTP 3'-diphosphotransferase, EC 2.7.6.5
   ATP + GTP <=> AMP + 2 H+ + Guanosine 5'-triphosphate,3'-diphosphate  (cytosol)
   Genes: 1590_._269_._peg_._2590 or (1590_._269_._peg_._2344 or 1590_._269_._peg_._863)

40. 2',3'-Cyclic AMP 3'-nucleotidohydrolase, EC 3.1.4.16
   H2O + 2',3'-Cyclic AMP => H+ + 3'-AMP  (cytosol)
   Genes: 1590_._269_._peg_._1378

41. 2',3'-Cyclic GMP 3'-nucleotidohydrolase, EC 3.1.4.16
   H2O + 2',3'-Cyclic GMP => H+ + Gp  (cytosol)
   Genes: 1590_._269_._peg_._1378

42. ATP:adenosine 5'-phosphotransferase, EC 2.7.1.20, 2.7.1.74
   ATP + Adenosine <=> ADP + AMP + H+  (cytosol)
   Genes: 1590_._269_._peg_._3021

43. 2'-Deoxyguanosine 5'-diphosphate:oxidized-thioredoxin 2'-oxidoreductase, EC 1.17.4.1
   GDP + trdrd => H2O + dGDP + trdox  (cytosol)
   Genes: (1590_._269_._peg_._1982 or 1590_._269_._peg_._3209) and (1590_._269_._peg_._3210 or 1590_._269_._peg_._587) and (1590_._269_._peg_._3211 or 1590_._269_._peg_._3212 or 1590_._269_._peg_._588)

44. 5-Hydroxyisourate amidohydrolase, EC 3.5.2.17
   H2O + 5-Hydroxyisourate => H+ + 5-Hydroxy-2-oxo-4-ureido-2,5-dihydro-1H-imidazole-5-carboxylate  (cytosol)
   Genes: 1590_._269_._peg_._1958

45. rxn04457
   5-Hydroxy-2-oxo-4-ureido-2,5-dihydro-1H-imidazole-5-carboxylate => CO2 + (R)-Allantoin  (cytosol)

46. 2'-Deoxyadenosine 5'-triphosphate:oxydized-thioredoxin 2'-oxidoreductase, EC 1.17.4.2
   ATP + trdrd => H2O + dATP + trdox  (cytosol)
   Genes: 1590_._269_._peg_._1759

Subsystem: Purine metabolism